Bacteroides_59 (cgj-tang/MAMBO_MCMC_run): Valine, leucine and isoleucine biosynthesis
Organism: an organism or community that the file does not name
10 reactions and 6 genes.
The model file names no subsystems; reactions are grouped by the subsystem or pathway that their identifiers have in BiGG, VMH, KEGG or MetaCyc, so a group may be only a fragment of its pathway.

1. 2 3 Dihydroxy 3 methylpentanoate hydro lyase (rxn03437_c0), EC 4.2.1.9
   2,3-Dihydroxy-3-methylvalerate → H2O + 3MOP  (cytosol_0)
   Genes: kb|g.1678.peg.345

2. 3-Isopropylmalate:NAD+ oxidoreductase (rxn03062_c0), EC 1.1.1.85
   NAD + 3-Isopropylmalate ⇌ NADH + H+ + 2-isopropyl-3-oxosuccinate  (cytosol_0)
   Genes: kb|g.1678.peg.3794

3. 2-Oxo-4-methyl-3-carboxypentanoate decarboxylation (rxn01208_c0)
   H+ + 2-isopropyl-3-oxosuccinate → CO2 + 4MOP  (cytosol_0)
   Genes: unknown gene

4. 2 3 Dihydroxy 3 methylpentanoate NADP oxidoreductase (rxn03435_c0), EC 1.1.1.86
   NADP + 2,3-Dihydroxy-3-methylvalerate ⇌ NADPH + H+ + (R)-3-Hydroxy-3-methyl-2-oxopentanoate  (cytosol_0)
   Genes: kb|g.1678.peg.432

5. (S)-2-Aceto-2-hydroxybutanoate:NADP+ oxidoreductase (isomerizing) (rxn03436_c0), EC 1.1.1.86, 5.4.99.3
   2-Aceto-2-hydroxybutanoate ⇌ (R)-3-Hydroxy-3-methyl-2-oxopentanoate  (cytosol_0)
   Genes: kb|g.1678.peg.432

6. 2 3 Dihydroxy 3 methylbutanoate NADP oxidoreductase (rxn03068_c0), EC 1.1.1.86
   NADP + 2,3-Dihydroxy-isovalerate ⇌ NADPH + H+ + 2-Oxo-3-hydroxyisovalerate  (cytosol_0)
   Genes: kb|g.1678.peg.432

7. 3-Isopropylmalate hydro-lyase (rxn02811_c0), EC 4.2.1.33
   3-Isopropylmalate ⇌ H2O + 2-Isopropylmaleate  (cytosol_0)
   Genes: (kb|g.1678.peg.3497) and (kb|g.1678.peg.3180)

8. 2-Isopropylmalate hydro-lyase (rxn02789_c0), EC 4.2.1.33
   2-Isopropylmalate ⇌ H2O + 2-Isopropylmaleate  (cytosol_0)
   Genes: (kb|g.1678.peg.3180) or (kb|g.1678.peg.3497)

9. L-Valine:pyruvate aminotransferase (rxn00904_c0), EC 2.6.1.66
   Pyruvate + L-Valine → L-Alanine + 3-Methyl-2-oxobutanoate  (cytosol_0)
   Genes: unknown gene

10. 3-Carboxy-3-hydroxy-4-methylpentanoate 3-methyl-2-oxobutanoate-lyase (rxn00902_c0), EC 2.3.3.13, 4.1.3.12
   H2O + Acetyl-CoA + 3-Methyl-2-oxobutanoate → CoA + H+ + 2-Isopropylmalate  (cytosol_0)
   Genes: kb|g.1678.peg.3332

Genes: kb|g.1678.peg.3332, kb|g.1678.peg.345, kb|g.1678.peg.3794, kb|g.1678.peg.432, kb|g.1678.peg.3180, kb|g.1678.peg.3497